L-arginine biosynthesis I (via L-ornithine) in an organism or community that the file does not name
Subsystem of akk_GCF_018847015.1 (Zhangjyfree/fast-mic-manuscript), a genome-scale metabolic model of an organism or community that the file does not name. It holds 9 reactions and 10 genes.

reaction | equation | compartment | EC | gene rule | PMID
rxn00414_c0: hydrogen-carbonate:L-glutamine amido-ligase (ADP-forming, carbamate-phosphorylating) | H2O + 2 ATP + L-Glutamine + H2CO3 => Phosphate + 2 H+ + 2 ADP + Carbamoylphosphate + L-Glutamate | cytosol | 6.3.5.5 | NZ_CP072018_1_1302 and (NZ_CP072018_1_1303 or NZ_CP072018_1_701) | -
rxn00192_c0: Acetyl-CoA:L-glutamate N-acetyltransferase | Acetyl-CoA + L-Glutamate => H+ + CoA + N-Acetyl-L-glutamate | cytosol | 2.3.1.1 | NZ_CP072018_1_319 or NZ_CP072018_1_957 | -
rxn01917_c0: ATP:N-acetyl-L-glutamate 5-phosphotransferase | ATP + N-Acetyl-L-glutamate <=> ADP + n-acetylglutamyl-phosphate | cytosol | 2.7.2.8 | NZ_CP072018_1_1637 | -
rxn02465_c0: N-acetyl-L-glutamate-5-semialdehyde:NADP+ 5-oxidoreductase (phosphrylating) | Phosphate + NADP + 2-Acetamido-5-oxopentanoate <=> H+ + NADPH + n-acetylglutamyl-phosphate | cytosol | 1.2.1.38 | NZ_CP072018_1_320 | -
rxn01637_c0: N2-Acetyl-L-ornithine:2-oxoglutarate aminotransferase | 2-Oxoglutarate + N-Acetylornithine <=> L-Glutamate + 2-Acetamido-5-oxopentanoate | cytosol | 2.6.1.11 | NZ_CP072018_1_914 | -
rxn01019_c0: Carbamoyl-phosphate:L-ornithine carbamoyltransferase | Carbamoylphosphate + Ornithine => Phosphate + H+ + Citrulline | cytosol | 2.1.3.3 | NZ_CP072018_1_2526 | -
rxn01434_c0: L-Citrulline:L-aspartate ligase (AMP-forming) | ATP + L-Aspartate + Citrulline => PPi + 2 H+ + AMP + L-Argininosuccinate | cytosol | 6.3.4.5 | NZ_CP072018_1_646 | -
rxn00802_c0: 2-(Nomega-L-arginino)succinate arginine-lyase (fumarate-forming) | L-Argininosuccinate <=> Fumarate + L-Arginine | cytosol | 4.3.2.1 | NZ_CP072018_1_957 | -
rxn07456_c0: rxn07456 | NH3 + 2 ATP + H2CO3 => Phosphate + 2 H+ + 2 ADP + Carbamoylphosphate | cytosol | 6.3.5.5 | NZ_CP072018_1_1302 and (NZ_CP072018_1_1303 or NZ_CP072018_1_701) | -

Genes: NZ_CP072018_1_319, NZ_CP072018_1_957, NZ_CP072018_1_1302, NZ_CP072018_1_1303, NZ_CP072018_1_701, NZ_CP072018_1_2526, NZ_CP072018_1_646, NZ_CP072018_1_914, NZ_CP072018_1_1637, NZ_CP072018_1_320